A KEGG organism pathway
Organism: Crystallibacter crystallopoietes (Prokaryotes > Bacteria > Actinomycetota > Crystallibacter)
Projected from a reference pathway through KEGG orthologs, so not all of it need apply to this organism.

## Reaction sequence 1 (genes listed for only part of it)
1. Palmitoyl-CoA => trans-Hexadec-2-enoyl-CoA. Palmitoyl-CoA + FAD <=> trans-Hexadec-2-enoyl-CoA + FADH2 (R01279, EC 1.3.3.6, 1.3.8.7). Catalysed by acyl-CoA oxidase: AC20117_18450; acyl-CoA dehydrogenase: AC20117_06890.
2. trans-Hexadec-2-enoyl-CoA <=> (S)-3-Hydroxyhexadecanoyl-CoA. Reaction R04738. No gene is listed for this step.
3. (S)-3-Hydroxyhexadecanoyl-CoA <=> 3-Oxopalmitoyl-CoA. Reaction R04737. No gene is listed for this step.
4. 3-Oxopalmitoyl-CoA <=> Tetradecanoyl-CoA + Acetyl-CoA. Tetradecanoyl-CoA + Acetyl-CoA <=> CoA + 3-Oxopalmitoyl-CoA (R03991, EC 2.3.1.16). Catalysed by acetyl-CoA acyltransferase: AC20117_17700.
5. Tetradecanoyl-CoA => trans-Tetradec-2-enoyl-CoA. Tetradecanoyl-CoA + FAD <=> trans-Tetradec-2-enoyl-CoA + FADH2 (R03990, EC 1.3.3.6, 1.3.8.7). Catalysed by acyl-CoA oxidase: AC20117_18450; acyl-CoA dehydrogenase: AC20117_06890.
6. trans-Tetradec-2-enoyl-CoA <=> (S)-3-Hydroxytetradecanoyl-CoA. Reaction R04740. No gene is listed for this step.
7. (S)-3-Hydroxytetradecanoyl-CoA <=> 3-Oxotetradecanoyl-CoA. Reaction R04739. No gene is listed for this step.
8. 3-Oxotetradecanoyl-CoA <=> Lauroyl-CoA + Acetyl-CoA. Lauroyl-CoA + Acetyl-CoA <=> CoA + 3-Oxotetradecanoyl-CoA (R03858, EC 2.3.1.16). Catalysed by acetyl-CoA acyltransferase: AC20117_17700.
9. Lauroyl-CoA => 2-trans-Dodecenoyl-CoA. Lauroyl-CoA + FAD <=> 2-trans-Dodecenoyl-CoA + FADH2 (R03857, EC 1.3.3.6, 1.3.8.7). Catalysed by acyl-CoA oxidase: AC20117_18450; acyl-CoA dehydrogenase: AC20117_06890.
10. 2-trans-Dodecenoyl-CoA <=> (S)-3-Hydroxydodecanoyl-CoA. Reaction R04170. No gene is listed for this step.
11. (S)-3-Hydroxydodecanoyl-CoA <=> 3-Oxododecanoyl-CoA. Reaction R04741. No gene is listed for this step.
12. 3-Oxododecanoyl-CoA <=> Decanoyl-CoA + Acetyl-CoA. Decanoyl-CoA + Acetyl-CoA <=> CoA + 3-Oxododecanoyl-CoA (R04742, EC 2.3.1.16). Catalysed by acetyl-CoA acyltransferase: AC20117_17700.
13. Decanoyl-CoA => trans-Dec-2-enoyl-CoA. Decanoyl-CoA + FAD <=> trans-Dec-2-enoyl-CoA + FADH2 (R04754, EC 1.3.3.6, 1.3.8.7). Catalysed by acyl-CoA oxidase: AC20117_18450; acyl-CoA dehydrogenase: AC20117_06890.
14. trans-Dec-2-enoyl-CoA <=> (S)-Hydroxydecanoyl-CoA. Reaction R04744. No gene is listed for this step.
15. (S)-Hydroxydecanoyl-CoA <=> 3-Oxodecanoyl-CoA. Reaction R04743. No gene is listed for this step.
16. 3-Oxodecanoyl-CoA <=> Octanoyl-CoA + Acetyl-CoA. Octanoyl-CoA + Acetyl-CoA <=> CoA + 3-Oxodecanoyl-CoA (R03778, EC 2.3.1.16). Catalysed by acetyl-CoA acyltransferase: AC20117_17700.
17. Octanoyl-CoA => trans-Oct-2-enoyl-CoA. Octanoyl-CoA + FAD <=> trans-Oct-2-enoyl-CoA + FADH2 (R03777, EC 1.3.3.6, 1.3.8.7). Catalysed by acyl-CoA oxidase: AC20117_18450; acyl-CoA dehydrogenase: AC20117_06890.
18. trans-Oct-2-enoyl-CoA <=> (S)-3-Hydroxyoctanoyl-CoA. Reaction R04746. No gene is listed for this step.
19. (S)-3-Hydroxyoctanoyl-CoA <=> 3-Oxooctanoyl-CoA. Reaction R04745. No gene is listed for this step.
20. 3-Oxooctanoyl-CoA <=> Hexanoyl-CoA + Acetyl-CoA. Hexanoyl-CoA + Acetyl-CoA <=> CoA + 3-Oxooctanoyl-CoA (R04747, EC 2.3.1.16). Catalysed by acetyl-CoA acyltransferase: AC20117_17700.
21. Hexanoyl-CoA => trans-Hex-2-enoyl-CoA. Hexanoyl-CoA + FAD <=> trans-Hex-2-enoyl-CoA + FADH2 (R04751, EC 1.3.3.6, 1.3.8.7). Catalysed by acyl-CoA oxidase: AC20117_18450; acyl-CoA dehydrogenase: AC20117_06890.
22. trans-Hex-2-enoyl-CoA <=> (S)-Hydroxyhexanoyl-CoA. Reaction R04749. No gene is listed for this step.
23. (S)-Hydroxyhexanoyl-CoA <=> 3-Oxohexanoyl-CoA. Reaction R04748. No gene is listed for this step.
24. 3-Oxohexanoyl-CoA <=> Butanoyl-CoA + Acetyl-CoA. Acetyl-CoA + Butanoyl-CoA <=> CoA + 3-Oxohexanoyl-CoA (R01177, EC 2.3.1.16, 2.3.1.9). Catalysed by acetyl-CoA C-acetyltransferase: AC20117_01675, AC20117_04710, AC20117_06905, AC20117_18460; acetyl-CoA acyltransferase: AC20117_17700.
25. Butanoyl-CoA <=> Crotonoyl-CoA. Butanoyl-CoA + FAD <=> FADH2 + Crotonoyl-CoA (R01175, EC 1.3.3.6, 1.3.8.7). Catalysed by acyl-CoA oxidase: AC20117_18450; acyl-CoA dehydrogenase: AC20117_06890.
26. Crotonoyl-CoA <=> (S)-3-Hydroxybutanoyl-CoA. Reaction R03026. No gene is listed for this step.
27. (S)-3-Hydroxybutanoyl-CoA <=> Acetoacetyl-CoA. Reaction R01975. No gene is listed for this step.
28. Acetoacetyl-CoA <=> Acetyl-CoA. 2 Acetyl-CoA <=> CoA + Acetoacetyl-CoA (R00238, EC 2.3.1.16, 2.3.1.9). Catalysed by acetyl-CoA C-acetyltransferase: AC20117_01675, AC20117_04710, AC20117_06905, AC20117_18460; acetyl-CoA acyltransferase: AC20117_17700.

## Reaction sequence 2 (genes listed for only part of it)
1. Acetyl-CoA => Malonyl-CoA. ATP + Acetyl-CoA + HCO3- <=> ADP + Orthophosphate + Malonyl-CoA (R00742, EC 6.4.1.2). Catalysed by acetyl-CoA/propionyl-CoA/long-chain acyl-CoA carboxylase, biotin carboxylase, biotin carboxyl carrier protein: AC20117_06515, AC20117_16000.
2. Malonyl-CoA => Malonyl-[acyl-carrier protein]. Malonyl-CoA + Acyl-carrier protein <=> CoA + Malonyl-[acyl-carrier protein] (R01626, EC 2.3.1.39). Catalysed by [acyl-carrier-protein] S-malonyltransferase: AC20117_19985.
3. From the substrate of step 1: Acetyl-CoA => Acetyl-[acyl-carrier protein]. Reaction R01624. No gene is listed for this step.
4. Acetyl-[acyl-carrier protein] + Malonyl-[acyl-carrier protein] => Acetoacetyl-[acp]. Acetyl-[acyl-carrier protein] + Malonyl-[acyl-carrier protein] <=> Acetoacetyl-[acp] + CO2 + Acyl-carrier protein (R04355, EC 2.3.1.179). Catalysed by 3-oxoacyl-[acyl-carrier-protein] synthase II: AC20117_20000.
- Alternative to steps 3-4: Acetyl-CoA + Malonyl-[acyl-carrier protein] => Acetoacetyl-[acp]. Acetyl-CoA + Malonyl-[acyl-carrier protein] <=> Acetoacetyl-[acp] + CoA + CO2 (R10707, EC 2.3.1.180). Catalysed by 3-oxoacyl-[acyl-carrier-protein] synthase III: AC20117_19990.

## Further reactions
- Acetoacetyl-[acp] => (3R)-3-Hydroxybutanoyl-[acyl-carrier protein]. (3R)-3-Hydroxybutanoyl-[acyl-carrier protein] + NADP+ <=> Acetoacetyl-[acp] + NADPH + H+ (R04533, EC 1.1.1.100). Catalysed by 3-oxoacyl-[acyl-carrier protein] reductase: AC20117_12250, AC20117_12935, AC20117_18355, AC20117_18465.
- Butyryl-[acp] + Malonyl-[acyl-carrier protein] => 3-Oxohexanoyl-[acp]. Butyryl-[acp] + Malonyl-[acyl-carrier protein] <=> 3-Oxohexanoyl-[acp] + CO2 + Acyl-carrier protein (R04952, EC 2.3.1.179). Catalysed by 3-oxoacyl-[acyl-carrier-protein] synthase II: AC20117_20000.
- 3-Oxohexanoyl-[acp] => (3R)-3-Hydroxyhexanoyl-[acyl-carrier protein]. (3R)-3-Hydroxyhexanoyl-[acyl-carrier protein] + NADP+ <=> 3-Oxohexanoyl-[acp] + NADPH + H+ (R04953, EC 1.1.1.100). Catalysed by 3-oxoacyl-[acyl-carrier protein] reductase: AC20117_12250, AC20117_12935, AC20117_18355, AC20117_18465.
- Hexanoyl-[acp] + Malonyl-[acyl-carrier protein] => 3-Oxooctanoyl-[acp]. Hexanoyl-[acp] + Malonyl-[acyl-carrier protein] <=> 3-Oxooctanoyl-[acp] + CO2 + Acyl-carrier protein (R04957, EC 2.3.1.179). Catalysed by 3-oxoacyl-[acyl-carrier-protein] synthase II: AC20117_20000.
- 3-Oxooctanoyl-[acp] => (3R)-3-Hydroxyoctanoyl-[acyl-carrier protein]. (3R)-3-Hydroxyoctanoyl-[acyl-carrier protein] + NADP+ <=> 3-Oxooctanoyl-[acp] + NADPH + H+ (R04536, EC 1.1.1.100). Catalysed by 3-oxoacyl-[acyl-carrier protein] reductase: AC20117_12250, AC20117_12935, AC20117_18355, AC20117_18465.
- Octanoyl-[acp] + Malonyl-[acyl-carrier protein] => 3-Oxodecanoyl-[acp]. Octanoyl-[acp] + Malonyl-[acyl-carrier protein] <=> 3-Oxodecanoyl-[acp] + CO2 + Acyl-carrier protein (R04960, EC 2.3.1.179). Catalysed by 3-oxoacyl-[acyl-carrier-protein] synthase II: AC20117_20000.
- 3-Oxodecanoyl-[acp] => (3R)-3-Hydroxydecanoyl-[acyl-carrier protein]. (3R)-3-Hydroxydecanoyl-[acyl-carrier protein] + NADP+ <=> 3-Oxodecanoyl-[acp] + NADPH (R04534, EC 1.1.1.100). Catalysed by 3-oxoacyl-[acyl-carrier protein] reductase: AC20117_12250, AC20117_12935, AC20117_18355, AC20117_18465.
- Decanoyl-[acp] + Malonyl-[acyl-carrier protein] => 3-Oxododecanoyl-[acp]. Decanoyl-[acp] + Malonyl-[acyl-carrier protein] <=> 3-Oxododecanoyl-[acp] + CO2 + Acyl-carrier protein (R04963, EC 2.3.1.179). Catalysed by 3-oxoacyl-[acyl-carrier-protein] synthase II: AC20117_20000.
- 3-Oxododecanoyl-[acp] => (3R)-3-Hydroxydodecanoyl-[acyl-carrier protein]. (3R)-3-Hydroxydodecanoyl-[acyl-carrier protein] + NADP+ <=> 3-Oxododecanoyl-[acp] + NADPH + H+ (R04964, EC 1.1.1.100). Catalysed by 3-oxoacyl-[acyl-carrier protein] reductase: AC20117_12250, AC20117_12935, AC20117_18355, AC20117_18465.
- Dodecanoyl-[acyl-carrier protein] + Malonyl-[acyl-carrier protein] => 3-Oxotetradecanoyl-[acp]. Dodecanoyl-[acyl-carrier protein] + Malonyl-[acyl-carrier protein] <=> 3-Oxotetradecanoyl-[acp] + CO2 + Acyl-carrier protein (R04726, EC 2.3.1.179). Catalysed by 3-oxoacyl-[acyl-carrier-protein] synthase II: AC20117_20000.
- 3-Oxotetradecanoyl-[acp] => (3R)-3-Hydroxytetradecanoyl-[acyl-carrier protein]. (3R)-3-Hydroxytetradecanoyl-[acyl-carrier protein] + NADP+ <=> 3-Oxotetradecanoyl-[acp] + NADPH + H+ (R04566, EC 1.1.1.100). Catalysed by 3-oxoacyl-[acyl-carrier protein] reductase: AC20117_12250, AC20117_12935, AC20117_18355, AC20117_18465.
- Tetradecanoyl-[acp] + Malonyl-[acyl-carrier protein] => 3-Oxohexadecanoyl-[acp]. Tetradecanoyl-[acp] + Malonyl-[acyl-carrier protein] <=> 3-Oxohexadecanoyl-[acp] + CO2 + Acyl-carrier protein (R04968, EC 2.3.1.179). Catalysed by 3-oxoacyl-[acyl-carrier-protein] synthase II: AC20117_20000.
- 3-Oxohexadecanoyl-[acp] => (3R)-3-Hydroxypalmitoyl-[acyl-carrier protein]. (3R)-3-Hydroxypalmitoyl-[acyl-carrier protein] + NADP+ <=> 3-Oxohexadecanoyl-[acp] + NADPH + H+ (R04543, EC 1.1.1.100). Catalysed by 3-oxoacyl-[acyl-carrier protein] reductase: AC20117_12250, AC20117_12935, AC20117_18355, AC20117_18465.
- (6Z,9Z,12Z,15Z,18Z,21Z)-Tetracosahexaenoyl-CoA => (2E,6Z,9Z,12Z,15Z,18Z,21Z)-Tetracosaheptaenoyl-CoA. (6Z,9Z,12Z,15Z,18Z,21Z)-Tetracosahexaenoyl-CoA + Oxygen <=> (2E,6Z,9Z,12Z,15Z,18Z,21Z)-Tetracosaheptaenoyl-CoA + Hydrogen peroxide (R07934, EC 1.3.3.6). Catalysed by acyl-CoA oxidase: AC20117_18450.
- (6Z,9Z,12Z,15Z,18Z)-Tetracosapentaenoyl-CoA => (2E,6Z,9Z,12Z,15Z,18Z)-Tetracosahexaenoyl-CoA. (6Z,9Z,12Z,15Z,18Z)-Tetracosapentaenoyl-CoA + Oxygen <=> (2E,6Z,9Z,12Z,15Z,18Z)-Tetracosahexaenoyl-CoA + Hydrogen peroxide (R07950, EC 1.3.3.6). Catalysed by acyl-CoA oxidase: AC20117_18450.
- Hexadecanoic acid => Palmitoyl-CoA. ATP + Hexadecanoic acid + CoA <=> AMP + Palmitoyl-CoA + Diphosphate (R01280, EC 6.2.1.3). Catalysed by long-chain-fatty-acid---CoA ligase: AC20117_06880, AC20117_14075, AC20117_17215.
- Hexadecanoyl-[acp] => 3-Oxostearoyl-[acp]. Hexadecanoyl-[acp] + Malonyl-[acyl-carrier protein] <=> 3-Oxostearoyl-[acp] + Acyl-carrier protein + CO2 (R07762, EC 2.3.1.179). Catalysed by 3-oxoacyl-[acyl-carrier-protein] synthase II: AC20117_20000.
- 3-Oxostearoyl-[acp] => (3R)-3-Hydroxyoctadecanoyl-[acyl-carrier protein]. 3-Oxostearoyl-[acp] + NADPH + H+ <=> (3R)-3-Hydroxyoctadecanoyl-[acyl-carrier protein] + NADP+ (R07763, EC 1.1.1.100). Catalysed by 3-oxoacyl-[acyl-carrier protein] reductase: AC20117_12250, AC20117_12935, AC20117_18355, AC20117_18465.
- Links Stearoyl-CoA and Oleoyl-CoA. Stearoyl-CoA + NADPH + H+ + Oxygen <=> Oleoyl-CoA + NADP+ + 2 H2O (R12048, EC 1.14.19.-). Catalysed by NADPH-dependent stearoyl-CoA 9-desaturase: AC20117_11760; stearoyl-CoA 9-desaturase NADPH oxidoreductase: AC20117_11755.

This pathway is Fatty acid metabolism - Crystallibacter crystallopoietes.
KEGG pathway acry01212
Class: Pathway map

## Modules complete in this genome
- beta-Oxidation, acyl-CoA synthesis (M00086)
